Cardiolipin Biosynthesis CL(8:0/13:0/a-17:0/24:0) (SMP0228712)

Organism: Homo sapiens
Category: Metabolite Pathway / Metabolic

Description
Cardiolipin (CL) is an important component of the inner mitochondrial membrane where it constitutes about 20% of the total lipid composition. It is essential for the optimal function of numerous enzymes that are involved in mitochondrial energy metabolism (Wikipedia). Cardiolipin biosynthesis occurs mainly in the mitochondria, but there also exists an alternative synthesis route for CDP-diacylglycerol that takes place in the endoplasmic reticulum. This second route may supplement this pathway. All membrane-localized enzymes are coloured dark green in the image. First, dihydroxyacetone phosphate (or glycerone phosphate) from glycolysis is used by the cytosolic enzyme glycerol-3-phosphate dehydrogenase [NAD(+)] to synthesize sn-glycerol 3-phosphate. Second, the mitochondrial outer membrane enzyme glycerol-3-phosphate acyltransferase esterifies an acyl-group to the sn-1 position of sn-glycerol 3-phosphate to form 1-acyl-sn-glycerol 3-phosphate (lysophosphatidic acid or LPA). Third, the enzyme 1-acyl-sn-glycerol-3-phosphate acyltransferase converts LPA into phosphatidic acid (PA or 1,2-diacyl-sn-glycerol 3-phosphate) by esterifying an acyl-group to the sn-2 position of the glycerol backbone. PA is then transferred to the inner mitochondrial membrane to continue cardiolipin synthesis. Fourth, magnesium-dependent phosphatidate cytidylyltransferase catalyzes the conversion of PA into CDP-diacylglycerol. Fifth, CDP-diacylglycerol--glycerol-3-phosphate 3-phosphatidyltransferase synthesizes phosphatidylglycerophosphate (PGP). Sixth, phosphatidylglycerophosphatase and protein-tyrosine phosphatase dephosphorylates PGP to form phosphatidylglycerol (PG). Last, cardiolipin synthase catalyzes the synthesis of cardiolipin by transferring a phosphatidyl group from a second CDP-diacylglycerol to PG. It requires a divalent metal cation cofactor.

Proteins
Glycerol-3-phosphate dehydrogenase [NAD(+)], cytoplasmic (GPD1, P21695); 1-Acyl-sn-glycerol-3-phosphate acyltransferase epsilon (AGPAT5, Q9NUQ2); Phosphatidate cytidylyltransferase 2 (CDS2, O95674); CDP-diacylglycerol--glycerol-3-phosphate 3-phosphatidyltransferase, mitochondrial (PGS1, Q32NB8); Phosphatidylglycerophosphatase and protein-tyrosine phosphatase 1 (PTPMT1, Q8WUK0); Cardiolipin synthase (CRLS1, Q9UJA2); Glycerol-3-phosphate acyltransferase

Genes in the diagram
GPAM

Metabolites
Coenzyme A; Cytidine monophosphate; Cytidine triphosphate; Dihydroxyacetone phosphate; Glycerol 3-phosphate; Hydrogen Ion; LysoPA(8:0/0:0); NAD; NADH; Octanoyl-CoA; PA(8:0/13:0); PG(16:0/16:0); Phosphate; Pyrophosphate; Tridecanoyl-CoA; Water

Reactions among these elements
1. Dihydroxyacetone phosphate + NADH => Glycerol 3-phosphate + NAD; enzyme: Glycerol-3-phosphate dehydrogenase [NAD(+)], cytoplasmic (GPD1)
2. Octanoyl-CoA + Glycerol 3-phosphate => Coenzyme A + LysoPA(8:0/0:0); enzyme: Glycerol-3-phosphate acyltransferase (GPAM)
3. LysoPA(8:0/0:0) + Tridecanoyl-CoA => Coenzyme A + PA(8:0/13:0); enzyme: 1-Acyl-sn-glycerol-3-phosphate acyltransferase epsilon

References
PMID 16678169, PMID 21173190, PMID 22409430, PMID 18238778, PMID 16460752, PMID 24549054, PMID 7772607, PMID 14702039, PMID 17974005